P1_D10 (Mvgnu/glyclact): Carbohydrates and related molecules
Organism: an organism or community that the file does not name
6 reactions and 3 genes.
The model file names no subsystems; reactions are grouped by the subsystem or pathway that their identifiers have in BiGG, VMH, KEGG or MetaCyc, so a group may be only a fragment of its pathway.

1. Aldehyde dehydrogenase  aminoacetaldehyde  NAD
   Aminoacetaldehyde C2H5NO + H2O + NAD+ → Glycine + 2 H+ + NADH  (cytosol)

2. Beta glucosidase  cellobiose, EC 3.2.1.21, 3.2.1.74
   Cellobiose + H2O → 2 D-Glucose  (extracellular space)
   Genes: AAFPMBHG_02520

3. FORAMD, EC 3.5.1.49
   Formamide + H2O → Formate + Ammonium  (cytosol)

4. Gluconokinase, EC 2.7.1.12
   ATP + D Gluconate ⇌ 6-Phospho-D-gluconate + ADP + H+  (cytosol)

5. B phosphoglucomutase, EC 5.4.2.6
   Beta D glucose 6 phosphate ⇌ Beta D Glucose 1 phosphate  (cytosol)

6. Salicin 6 phosphate glucohydrolase, EC 3.2.1.86
   H2O + Salicin 6-phosphate → 2 Hydroxymethyl phenol + D-Glucose 6-phosphate  (cytosol)
   Genes: AAFPMBHG_02389 or AAFPMBHG_02868